SRR9206021.asm1 (Gibbons-Lab/2021_microbiome_course_data): Murein Biosynthesis
Organism: an organism or community that the file does not name
15 reactions and 9 genes.
The model file names no subsystems; reactions are grouped by the subsystem or pathway that their identifiers have in BiGG, VMH, KEGG or MetaCyc, so a group may be only a fragment of its pathway.

1. Murein polymerizing transglycosylase (MPTG)
   2 Undecaprenyl-diphospho-N-acetylmuramoyl-(N-acetylglucosamine)-L-ala-D-glu-meso-2,6-diaminopimeloyl-D-ala-D-ala [cytosol] -> 2 H+ [cytosol] + Two linked disacharide pentapeptide murein units (uncrosslinked, middle of chain) [periplasm] + 2 Undecaprenyl diphosphate [cytosol]
   Genes: k141_125_58 or k141_159_58 or k141_162_99 or k141_163_71 or (k141_125_58 and k141_159_58) or (k141_125_58 and k141_162_99) or (k141_125_58 and k141_163_71)
   MetaNetX MNXR143249

2. Murein crosslinking transpeptidase 1A:(A2pm->D-ala) (periplasm) (MCTP1App)
   Two linked disacharide pentapeptide murein units (uncrosslinked, middle of chain) -> D-Alanine + Two disacharide linked murein units, pentapeptide crosslinked tetrapeptide (A2pm->D-ala) (middle of chain)  (periplasm)
   Genes: k141_125_62 or k141_127_251 or k141_162_99 or k141_163_71
   MetaNetX MNXR101426

3. Murein D,D-carboxypeptidase (murein5px4p) (periplasm) (MDDCP1pp), EC 3.4.16.4
   H2O + Two disacharide linked murein units, pentapeptide crosslinked tetrapeptide (A2pm->D-ala) (middle of chain) -> D-Alanine + Two disacharide linked murein units, tetrapeptide corsslinked tetrapeptide (A2pm->D-ala) (middle of chain)  (periplasm)
   Genes: k141_42_25
   MetaNetX MNXR143206

4. Murein L,D-carboxypeptidase (murein5px4p) (periplasm) (MLDCP1App), EC 3.4.17.13
   H2O + Two disacharide linked murein units, pentapeptide crosslinked tetrapeptide (A2pm->D-ala) (middle of chain) -> D-Alanyl-D-alanine + Two disacharide linked murein units, tripeptide crosslinked tetrapeptide (A2pm->D-ala) (middle of chain)  (periplasm)
   Genes: k141_80_39
   MetaNetX MNXR143237

5. Murein crosslinking transpeptidase 1B:(A2pm->A2pm) (periplasm) (MCTP1Bpp)
   Two linked disacharide pentapeptide murein units (uncrosslinked, middle of chain) -> D-Alanyl-D-alanine + Two disacharide linked murein units, pentapeptide corsslinked tripeptide (A2pm->A2pm) (middle of chain)  (periplasm)
   Genes: k141_127_251 or k141_162_99 or k141_163_71 or k141_80_39
   MetaNetX MNXR143204

6. Murein L,D-carboxypeptidase (murein5px3p) (periplasm) (MLDCP3App), EC 3.4.17.13
   H2O + Two disacharide linked murein units, pentapeptide corsslinked tripeptide (A2pm->A2pm) (middle of chain) -> D-Alanyl-D-alanine + Two disacharide linked murein units, tripeptide crosslinked tripeptide (A2pm->A2pm) (middle of chain)  (periplasm)
   Genes: k141_80_39
   MetaNetX MNXR143241

7. Murein D,D-carboxypeptidase (murein5p5p) (periplasm) (MDDCP3pp), EC 3.4.16.4
   H2O + Two linked disacharide pentapeptide murein units (uncrosslinked, middle of chain) -> D-Alanine + Two linked disacharide pentapeptide and tetrapeptide murein units (uncrosslinked, middle of chain)  (periplasm)
   Genes: k141_42_25
   MetaNetX MNXR101431

8. Murein D,D-carboxypeptidase (murein5p4p) (periplasm) (MDDCP4pp), EC 3.4.16.4
   H2O + Two linked disacharide pentapeptide and tetrapeptide murein units (uncrosslinked, middle of chain) -> D-Alanine + Two linked disacharide tetrapeptide murein units (uncrosslinked, middle of chain)  (periplasm)
   Genes: k141_42_25
   MetaNetX MNXR143208

9. Murein L,D-carboxypeptidase (murein4p4p) (periplasm) (MLDCP1Bpp), EC 3.4.17.13
   H2O + Two linked disacharide tetrapeptide murein units (uncrosslinked, middle of chain) -> D-Alanine + Two linked disacharide tetrapeptide and tripeptide murein units (uncrosslinked, middle of chain)  (periplasm)
   Genes: k141_80_39
   MetaNetX MNXR143238

10. Murein L,D-carboxypeptidase (murein4p3p) (periplasm) (MLDCP2Bpp), EC 3.4.17.13
   H2O + Two linked disacharide tetrapeptide and tripeptide murein units (uncrosslinked, middle of chain) -> D-Alanine + Two linked disacharide tripeptide murein units (uncrosslinked, middle of chain)  (periplasm)
   Genes: k141_80_39
   MetaNetX MNXR143240

11. Murein L,D-carboxypeptidase (murein5p5p) (periplasm) (MLDCP2App), EC 3.4.17.13
   H2O + Two linked disacharide pentapeptide murein units (uncrosslinked, middle of chain) -> D-Alanyl-D-alanine + Two linked disacharide pentapeptide and tripeptide murein units (uncrosslinked, middle of chain)  (periplasm)
   Genes: k141_80_39
   MetaNetX MNXR143239

12. Murein D,D-carboxypeptidase (murein5p3p) (periplasm) (MDDCP5pp), EC 3.4.16.4
   H2O + Two linked disacharide pentapeptide and tripeptide murein units (uncrosslinked, middle of chain) -> D-Alanine + Two linked disacharide tetrapeptide and tripeptide murein units (uncrosslinked, middle of chain)  (periplasm)
   Genes: k141_42_25
   MetaNetX MNXR143209

13. Murein polymerizing transglycosylase 2 (three linked units) (MPTG2)
   Two linked disacharide pentapeptide murein units (uncrosslinked, middle of chain) [periplasm] + Undecaprenyl-diphospho-N-acetylmuramoyl-(N-acetylglucosamine)-L-ala-D-glu-meso-2,6-diaminopimeloyl-D-ala-D-ala [cytosol] -> H+ [cytosol] + Three linked disacharide pentapeptide murein units (uncrosslinked, middle of chain) [periplasm] + Undecaprenyl diphosphate [cytosol]
   Genes: k141_125_58 or k141_159_58 or k141_162_99 or k141_163_71 or k141_45_24 or (k141_125_58 and k141_159_58) or (k141_125_58 and k141_162_99) or (k141_125_58 and k141_163_71)
   MetaNetX MNXR143250

14. Murein crosslinking transpeptidase 1A:(A2pm->D-ala) (periplasm) (MCTP2App)
   Three linked disacharide pentapeptide murein units (uncrosslinked, middle of chain) -> 2 D-Alanine + Three disacharide linked murein units (pentapeptide crosslinked tetrapeptide (A2pm->D-ala) tetrapeptide corsslinked tetrapeptide (A2pm->D-ala)) (middle of chain)  (periplasm)
   Genes: k141_125_62 or k141_127_251 or k141_162_99 or k141_163_71
   MetaNetX MNXR143205

15. Murein D,D-carboxypeptidase (murein5px4px4p) (periplasm) (MDDCP2pp), EC 3.4.16.4
   H2O + Three disacharide linked murein units (pentapeptide crosslinked tetrapeptide (A2pm->D-ala) tetrapeptide corsslinked tetrapeptide (A2pm->D-ala)) (middle of chain) -> D-Alanine + Three disacharide linked murein units (tetrapeptide crosslinked tetrapeptide (A2pm->D-ala) & tetrapeptide corsslinked tetrapeptide (A2pm->D-ala)) (middle of chain)  (periplasm)
   Genes: k141_42_25
   MetaNetX MNXR143207